Pathway: Biosynthesis of secondary metabolites - Anopheles arabiensis (part 1 of 2)
KEGG pathway aara01110
Organism: Anopheles arabiensis (Eukaryotes > Animals > Insects > Diptera)
Derived from the reference map by orthology, which does not show that the pathway is active here.
Class: Pathway map

## Heme biosynthesis, animals and fungi, glycine => heme (module M00868, complete in this genome)
(1) Glycine <=> 5-Aminolevulinate. Succinyl-CoA + Glycine <=> 5-Aminolevulinate + CoA + CO2 (R00830, EC 2.3.1.37). Catalysed by 5-aminolevulinate synthase: Alas (120904818).
(2) 5-Aminolevulinate <=> Porphobilinogen. 2 5-Aminolevulinate <=> Porphobilinogen + 2 H2O (R00036, EC 4.2.1.24). Catalysed by porphobilinogen synthase: 120901920.
(3) Porphobilinogen <=> Hydroxymethylbilane. 4 Porphobilinogen + H2O <=> Hydroxymethylbilane + 4 Ammonia (R00084, EC 2.5.1.61). Catalysed by hydroxymethylbilane synthase: l(3)02640 (120904642).
(4) Hydroxymethylbilane <=> Uroporphyrinogen III. Hydroxymethylbilane <=> Uroporphyrinogen III + H2O (R03165, EC 4.2.1.75). Catalysed by uroporphyrinogen-III synthase: 120904336.
(5) Uroporphyrinogen III <=> Coproporphyrinogen III. Uroporphyrinogen III <=> Coproporphyrinogen III + 4 CO2 (R03197, EC 4.1.1.37). Catalysed by uroporphyrinogen decarboxylase: Urod (120902237).
(6) Coproporphyrinogen III <=> Protoporphyrinogen IX. Coproporphyrinogen III + Oxygen <=> Protoporphyrinogen IX + 2 CO2 + 2 H2O (R03220, EC 1.3.3.3). Catalysed by coproporphyrinogen III oxidase: Coprox (120895918).
(7) Protoporphyrinogen IX <=> Protoporphyrin. Protoporphyrinogen IX + 3 Oxygen <=> Protoporphyrin + 3 Hydrogen peroxide (R03222, EC 1.3.3.4). Catalysed by protoporphyrinogen/coproporphyrinogen III oxidase: Ppox (120897038).
(8) Protoporphyrin <=> Heme. Protoporphyrin + Fe2+ <=> Heme + 2 H+ (R00310, EC 4.98.1.1). Catalysed by protoporphyrin/coproporphyrin ferrochelatase: FeCH (120898019).

## C5 isoprenoid biosynthesis, mevalonate pathway (module M00095, complete in this genome)
(1) Acetyl-CoA <=> Acetoacetyl-CoA. 2 Acetyl-CoA <=> CoA + Acetoacetyl-CoA (R00238, EC 2.3.1.16, 2.3.1.9). Catalysed by acetyl-CoA C-acetyltransferase: Acat1 (120900166), Acat2 (120908814); acetyl-CoA acyltransferase 2: yip2 (120896053); acetyl-CoA acyltransferase: Mtpbeta (120904200).
(2) Acetoacetyl-CoA + Acetyl-CoA <=> (S)-3-Hydroxy-3-methylglutaryl-CoA. (S)-3-Hydroxy-3-methylglutaryl-CoA + CoA <=> Acetyl-CoA + H2O + Acetoacetyl-CoA (R01978, EC 2.3.3.10). Catalysed by hydroxymethylglutaryl-CoA synthase: 120897023.
(3) (S)-3-Hydroxy-3-methylglutaryl-CoA <=> (R)-Mevalonate. (R)-Mevalonate + CoA + 2 NADP+ <=> (S)-3-Hydroxy-3-methylglutaryl-CoA + 2 NADPH + 2 H+ (R02082, EC 1.1.1.34). Catalysed by hydroxymethylglutaryl-CoA reductase (NADPH): Hmgcr (120908621).
(4) (R)-Mevalonate <=> (R)-5-Phosphomevalonate. ATP + (R)-Mevalonate <=> ADP + (R)-5-Phosphomevalonate (R02245, EC 2.7.1.36). Catalysed by mevalonate kinase: 120902079.
(5) (R)-5-Phosphomevalonate <=> (R)-5-Diphosphomevalonate. ATP + (R)-5-Phosphomevalonate <=> ADP + (R)-5-Diphosphomevalonate (R03245, EC 2.7.4.2). Catalysed by phosphomevalonate kinase: 120906793.
(6) (R)-5-Diphosphomevalonate <=> Isopentenyl diphosphate. ATP + (R)-5-Diphosphomevalonate <=> ADP + Orthophosphate + Isopentenyl diphosphate + CO2 (R01121, EC 4.1.1.33). Catalysed by diphosphomevalonate decarboxylase: Mvd (120896022).
(7) Isopentenyl diphosphate <=> Dimethylallyl diphosphate (R01123, EC 5.3.3.2). Catalysed by isopentenyl-diphosphate Delta-isomerase: Idi (120893358).

## C10-C20 isoprenoid biosynthesis, non-plant eukaryotes (module M00367, complete in this genome)
(1) Dimethylallyl diphosphate + Isopentenyl diphosphate <=> Geranyl diphosphate. Dimethylallyl diphosphate + Isopentenyl diphosphate <=> Diphosphate + Geranyl diphosphate (R01658, EC 2.5.1.1). Catalysed by farnesyl diphosphate synthase: Fpps (120902392); geranylgeranyl diphosphate synthase, type III: qm (120908754).
(2) Geranyl diphosphate + Isopentenyl diphosphate <=> trans,trans-Farnesyl diphosphate. Geranyl diphosphate + Isopentenyl diphosphate <=> Diphosphate + trans,trans-Farnesyl diphosphate (R02003, EC 2.5.1.10). Catalysed by farnesyl diphosphate synthase: Fpps; geranylgeranyl diphosphate synthase, type III: qm.
(3) trans,trans-Farnesyl diphosphate + Isopentenyl diphosphate <=> Geranylgeranyl diphosphate. trans,trans-Farnesyl diphosphate + Isopentenyl diphosphate <=> Diphosphate + Geranylgeranyl diphosphate (R02061, EC 2.5.1.29). Catalysed by geranylgeranyl diphosphate synthase, type III: qm.

## Photorespiration (module M00532, partly present)
(1) D-Ribulose 1,5-bisphosphate <=> 2-Phosphoglycolate + 3-Phospho-D-glycerate. Reaction R03140. No gene is listed for this step.
(2) 2-Phosphoglycolate <=> Glycolate. 2-Phosphoglycolate + H2O <=> Glycolate + Orthophosphate (R01334, EC 3.1.3.18). Catalysed by phosphoglycolate phosphatase: 120905094.
(3) Glycolate + Oxygen <=> Glyoxylate + Hydrogen peroxide (R00475, EC 1.1.3.15). Catalysed by (S)-2-hydroxy-acid oxidase: Hao (120901751), 120901857.
(4) Hydrogen peroxide <=> Oxygen. 2 Hydrogen peroxide <=> Oxygen + 2 H2O (R00009, EC 1.11.1.6). Catalysed by catalase: 120899864.
(5) From the product of step 3: Glyoxylate + L-Glutamate <=> 2-Oxoglutarate + Glycine. Glycine + 2-Oxoglutarate <=> Glyoxylate + L-Glutamate (R00372, EC 2.6.1.44). Catalysed by alanine-glyoxylate transaminase / (R)-3-amino-2-methylpropionate-pyruvate transaminase: 120901399; alanine-glyoxylate transaminase / serine-glyoxylate transaminase / serine-pyruvate transaminase: Agxt (120895868), 120903496.
  Alternative to step 5: Glyoxylate => Glycine. L-Alanine + Glyoxylate <=> Pyruvate + Glycine (R00369, EC 2.6.1.44). Catalysed by alanine-glyoxylate transaminase / (R)-3-amino-2-methylpropionate-pyruvate transaminase: 120901399; alanine-glyoxylate transaminase / serine-glyoxylate transaminase / serine-pyruvate transaminase: Agxt, 120903496.
(6) Glycine <=> L-Serine. 5,10-Methylenetetrahydrofolate + Glycine + H2O <=> Tetrahydrofolate + L-Serine (R00945, EC 2.1.2.1). Catalysed by glycine hydroxymethyltransferase: Shmt (120906216).
(7) L-Serine + Glyoxylate <=> Hydroxypyruvate + Glycine (R00588, EC 2.6.1.45). Catalysed by alanine-glyoxylate transaminase / serine-glyoxylate transaminase / serine-pyruvate transaminase: Agxt, 120903496.
(8) Hydroxypyruvate <=> D-Glycerate. D-Glycerate + NAD+ <=> Hydroxypyruvate + NADH + H+ (R01388, EC 1.1.1.81). Catalysed by glyoxylate/hydroxypyruvate reductase: 120894008, 120900951, 120903208, 120903209. Alternatively: D-Glycerate + NADP+ <=> Hydroxypyruvate + NADPH + H+ (R01392, EC 1.1.1.79, 1.1.1.81). Catalysed by glyoxylate/hydroxypyruvate reductase: 120894008, 120900951, 120903208, 120903209.
(9) D-Glycerate <=> 3-Phospho-D-glycerate. Reaction R01514. No gene is listed for this step.
(10) From the product of step 7: Glycine <=> Ammonia. Glycine + Tetrahydrofolate + NAD+ <=> 5,10-Methylenetetrahydrofolate + Ammonia + CO2 + NADH + H+ (R01221, EC 1.4.1.27). Catalysed by glycine cleavage system P protein (glycine dehydrogenase): 120894136; dihydrolipoyl dehydrogenase: 120904676; glycine cleavage system T protein (aminomethyltransferase): 120898508; glycine cleavage system H protein: ppl (120893379).

## Glyoxylate cycle (module M00012, partly present)
(1) Acetyl-CoA + Oxaloacetate <=> Citrate. Citrate + CoA <=> Acetyl-CoA + H2O + Oxaloacetate (R00351, EC 2.3.3.1). Catalysed by citrate synthase: kdn (120899661).
(2) Citrate <=> cis-Aconitate. Citrate <=> cis-Aconitate + H2O (R01325, EC 4.2.1.3). Catalysed by aconitate hydratase: 120895203, 120900833.
(3) cis-Aconitate <=> Isocitrate. Isocitrate <=> cis-Aconitate + H2O (R01900, EC 4.2.1.3). Catalysed by aconitate hydratase: 120895203, 120900833.
(4) Isocitrate <=> Glyoxylate. Reaction R00479. No gene is listed for this step.
(5) Acetyl-CoA + Glyoxylate => (S)-Malate. Reaction R00472 or R00473 then R10612. No gene is listed for this step.
(6) (S)-Malate <=> Oxaloacetate. (S)-Malate + NAD+ <=> Oxaloacetate + NADH + H+ (R00342, EC 1.1.1.37). Catalysed by malate dehydrogenase: Mdh1 (120905161); malate dehydrogenase: Mdh2 (120895411).

## Ornithine-ammonia cycle (module M00978, partly present)
(1) Ammonia <=> L-Glutamine. ATP + L-Glutamate + Ammonia <=> ADP + Orthophosphate + L-Glutamine (R00253, EC 6.3.1.2). Catalysed by glutamine synthetase: Gs2 (120895037), 120901434.
(2) L-Glutamine <=> Carbamoyl phosphate. 2 ATP + L-Glutamine + HCO3- + H2O <=> 2 ADP + Orthophosphate + L-Glutamate + Carbamoyl phosphate (R00575, EC 6.3.5.5). Catalysed by carbamoyl-phosphate synthase / aspartate carbamoyltransferase / dihydroorotase: rudimentary (120906175).
(3) Carbamoyl phosphate <=> L-Citrulline. Reaction R01398. No gene is listed for this step.
(4) L-Citrulline <=> N-(L-Arginino)succinate. ATP + L-Citrulline + L-Aspartate <=> AMP + Diphosphate + N-(L-Arginino)succinate (R01954, EC 6.3.4.5). Catalysed by argininosuccinate synthase: Ass (120894248), 120897874.
(5) N-(L-Arginino)succinate <=> L-Arginine. N-(L-Arginino)succinate <=> Fumarate + L-Arginine (R01086, EC 4.3.2.1). Catalysed by argininosuccinate lyase: Argl (120904899).
(6) L-Arginine <=> CO2 + Ammonia. Reaction R13308. No gene is listed for this step.

## Further reactions
  4,4-Dimethyl-5alpha-cholesta-8,14,24-trien-3beta-ol <=> 14-Demethyllanosterol. 14-Demethyllanosterol + NADP+ <=> 4,4-Dimethyl-5alpha-cholesta-8,14,24-trien-3beta-ol + NADPH + H+ (R05639, EC 1.3.1.70). Catalysed by Delta14-sterol reductase (lamin-B receptor): LBR (120894444).
  OPC8-CoA <=> trans-2-Enoyl-OPC8-CoA. OPC8-CoA + FAD <=> trans-2-Enoyl-OPC8-CoA + FADH2 (R07888, EC 1.3.3.6). Catalysed by acyl-CoA oxidase: 120900975, 120901548, 120902981, Acox3 (120903367), 120905174.
  OPC6-CoA <=> trans-2-Enoyl-OPC6-CoA. OPC6-CoA + FAD <=> trans-2-Enoyl-OPC6-CoA + FADH2 (R07892, EC 1.3.3.6). Catalysed by acyl-CoA oxidase: 120900975, 120901548, 120902981, Acox3, 120905174.
  OPC4-CoA <=> trans-2-Enoyl-OPC4-CoA. OPC4-CoA + FAD <=> trans-2-Enoyl-OPC4-CoA + FADH2 (R07896, EC 1.3.3.6). Catalysed by acyl-CoA oxidase: 120900975, 120901548, 120902981, Acox3, 120905174.
  4-Coumarate <=> p-Coumaroyl-CoA. ATP + 4-Coumarate + CoA <=> AMP + Diphosphate + p-Coumaroyl-CoA (R01616, EC 6.2.1.12). Catalysed by 4-coumarate--CoA ligase: 120893528, 120893529, 120893530, 120895300, 120895792, 120896296, 120902568, 120902569, 120906139, 120906272.
  3-Methyl-2-oxobutanoic acid <=> L-Valine. L-Valine + 2-Oxoglutarate <=> 3-Methyl-2-oxobutanoic acid + L-Glutamate (R01214, EC 2.6.1.42). Catalysed by branched-chain amino acid aminotransferase: Bcat (120906128).
  (S)-3-Methyl-2-oxopentanoic acid <=> L-Isoleucine. L-Isoleucine + 2-Oxoglutarate <=> (S)-3-Methyl-2-oxopentanoic acid + L-Glutamate (R02199, EC 2.6.1.42). Catalysed by branched-chain amino acid aminotransferase: Bcat.
  L-Glutamate <=> L-Glutamyl-tRNA(Glu). tRNA(Glu) + L-Glutamate + ATP <=> L-Glutamyl-tRNA(Glu) + Diphosphate + AMP (R05578, EC 6.1.1.17). Catalysed by glutamyl-tRNA synthetase: GluRS-m (120893275); bifunctional glutamyl/prolyl-tRNA synthetase: GluProRS (120908895).
  FMN <=> FAD. ATP + FMN <=> Diphosphate + FAD (R00161, EC 2.7.7.2). Catalysed by FAD synthetase: 120895606.
  4-Hydroxybenzoate + all-trans-Polyprenyl diphosphate <=> 4-Hydroxy-3-polyprenylbenzoate. all-trans-Polyprenyl diphosphate + 4-Hydroxybenzoate <=> 4-Hydroxy-3-polyprenylbenzoate + Diphosphate (R05000, EC 2.5.1.39). Catalysed by 4-hydroxybenzoate polyprenyltransferase: Coq2 (120896313).
  2-Methoxy-6-all-trans-polyprenyl-1,4-benzoquinol <=> 5-Methoxy-2-methyl-3-(all-trans-polyprenyl)benzene-1,4-diol. S-Adenosyl-L-methionine + 2-Methoxy-6-all-trans-polyprenyl-1,4-benzoquinol <=> S-Adenosyl-L-homocysteine + 5-Methoxy-2-methyl-3-(all-trans-polyprenyl)benzene-1,4-diol (R09737, EC 2.1.1.201). Catalysed by 2-methoxy-6-polyprenyl-1,4-benzoquinol methylase: Coq5 (120903647).
  D-Fructose 6-phosphate <=> D-Mannose 6-phosphate. D-Mannose 6-phosphate <=> D-Fructose 6-phosphate (R00772, EC 5.3.1.8). Catalysed by mannose-6-phosphate isomerase: Mpi (120906585).
  D-Mannose 6-phosphate <=> D-Mannose 1-phosphate (R01818, EC 5.4.2.8). Catalysed by phosphomannomutase: Pmm2 (120902791).
  D-Mannose 1-phosphate <=> GDP-mannose. GTP + D-Mannose 1-phosphate <=> Diphosphate + GDP-mannose (R00885, EC 2.7.7.13). Catalysed by mannose-1-phosphate guanylyltransferase: Gmppa (120903357), Gmppb (120903597).
  L-Methionine <=> S-Adenosyl-L-methionine. Orthophosphate + Diphosphate + S-Adenosyl-L-methionine <=> ATP + L-Methionine + H2O (R00177, EC 2.5.1.6). Catalysed by S-adenosylmethionine synthetase: Sam-S (120904980).
  L-Tryptophan <=> Tryptamine. L-Tryptophan <=> Tryptamine + CO2 (R00685, EC 4.1.1.105, 4.1.1.28). Catalysed by aromatic-L-amino-acid/L-tryptophan decarboxylase: 120900631.
  Amylose <=> Starch (R02110, EC 2.4.1.18). Catalysed by 1,4-alpha-glucan branching enzyme: AGBE (120904567).
  L-Aspartate <=> beta-Alanine. L-Aspartate <=> beta-Alanine + CO2 (R00489, EC 4.1.1.11, 4.1.1.15). Catalysed by glutamate decarboxylase: Gad1 (120897528); sulfinoalanine decarboxylase / aspartate 1-decarboxylase: 120898183, black (120902118).
  Phenylpyruvate <=> L-Phenylalanine. L-Phenylalanine + 2-Oxoglutarate <=> Phenylpyruvate + L-Glutamate (R00694, EC 2.6.1.1, 2.6.1.5). Catalysed by tyrosine aminotransferase: Tat (120906430); aspartate aminotransferase, cytoplasmic: Got1 (120893536); aspartate aminotransferase, mitochondrial: Got2 (120902614).
  trans,trans-Farnesyl diphosphate <=> ditrans,polycis-Polyprenyl diphosphate. trans,trans-Farnesyl diphosphate + n Isopentenyl diphosphate <=> ditrans,polycis-Polyprenyl diphosphate + n Diphosphate (R05556, EC 2.5.1.87). Catalysed by ditrans,polycis-polyprenyl diphosphate synthase: Dhdds (120908499); dehydrodolichyl diphosphate syntase complex subunit NUS1: Tango14 (120906629).
  trans,trans-Farnesyl diphosphate <=> all-trans-Decaprenyl diphosphate. trans,trans-Farnesyl diphosphate + 7 Isopentenyl diphosphate <=> all-trans-Decaprenyl diphosphate + 7 Diphosphate (R09249, EC 2.5.1.91). Catalysed by decaprenyl-diphosphate synthase subunit 1: 120898329, 120905828; decaprenyl-diphosphate synthase subunit 2: 120895555, 120895556.
  trans,trans-Farnesyl diphosphate <=> S-Farnesyl protein. trans,trans-Farnesyl diphosphate + Protein-cysteine <=> S-Farnesyl protein + Diphosphate (R09844, EC 2.5.1.58). Catalysed by protein farnesyltransferase subunit beta: Fntb (120895810); protein farnesyltransferase/geranylgeranyltransferase type-1 subunit alpha: Fnta (120903672).
  S-Farnesyl protein <=> Protein C-terminal S-farnesyl-L-cysteine. S-Farnesyl protein + H2O <=> Protein C-terminal S-farnesyl-L-cysteine + Peptide (R09845, EC 3.4.24.84). Catalysed by STE24 endopeptidase: 120898781; intramembrane prenyl-peptidase: Sras (120901522).
  Protein C-terminal S-farnesyl-L-cysteine <=> Protein C-terminal S-farnesyl-L-cysteine methyl ester. S-Adenosyl-L-methionine + Protein C-terminal S-farnesyl-L-cysteine <=> S-Adenosyl-L-homocysteine + Protein C-terminal S-farnesyl-L-cysteine methyl ester (R04496, EC 2.1.1.100). Catalysed by protein-S-isoprenylcysteine O-methyltransferase: ste14 (120893420).
  Acyl-carrier protein + Malonyl-CoA <=> Malonyl-[acyl-carrier protein]. Malonyl-CoA + Acyl-carrier protein <=> CoA + Malonyl-[acyl-carrier protein] (R01626, EC 2.3.1.39). Catalysed by [acyl-carrier-protein] S-malonyltransferase: beg (120898572).
  Acetyl-CoA + Oxaloacetate <=> Citrate. ATP + Citrate + CoA <=> ADP + Orthophosphate + Acetyl-CoA + Oxaloacetate (R00352, EC 2.3.3.8). Catalysed by ATP citrate (pro-S)-lyase: ATPCL (120904258).
  Acetyl-CoA <=> Malonyl-CoA. ATP + Acetyl-CoA + HCO3- <=> ADP + Orthophosphate + Malonyl-CoA (R00742, EC 6.4.1.2). Catalysed by acetyl-CoA carboxylase / biotin carboxylase 1: ACC (120893334).
  Acetaldehyde <=> Acetate. Acetaldehyde + NAD+ + H2O <=> Acetate + NADH + H+ (R00710, EC 1.2.1.3). Catalysed by aldehyde dehydrogenase (NAD+): 120896082, 120902300, Aldh (120908490); aldehyde dehydrogenase family 7 member A1: Aldh7A1 (120905741).
  Acetate <=> Acetyl-CoA. ATP + Acetate + CoA <=> AMP + Diphosphate + Acetyl-CoA (R00235, EC 6.2.1.1). Catalysed by acetyl-CoA synthetase: AcCoAS (120893403).
  Propanoyl-CoA + Acetyl-CoA <=> 2-Methylacetoacetyl-CoA. Propanoyl-CoA + Acetyl-CoA <=> CoA + 2-Methylacetoacetyl-CoA (R00927, EC 2.3.1.16). Catalysed by acetyl-CoA acyltransferase 2: yip2; acetyl-CoA acyltransferase: Mtpbeta.
  trans-Cinnamate <=> Cinnamoyl-CoA. ATP + trans-Cinnamate + CoA <=> AMP + Diphosphate + Cinnamoyl-CoA (R02255, EC 6.2.1.12). Catalysed by 4-coumarate--CoA ligase: 120893528, 120893529, 120893530, 120895300, 120895792, 120896296, 120902568, 120902569, 120906139, 120906272.
  Acetaldehyde <=> Acetate. Acetaldehyde + NADP+ + H2O <=> Acetate + NADPH + H+ (R00711, EC 1.2.1.5). Catalysed by aldehyde dehydrogenase (NAD(P)+): Aldh-III (120908876).
  Very-long-chain acyl-CoA + Malonyl-CoA <=> Very-long-chain 3-oxoacyl-CoA. Very-long-chain acyl-CoA + Malonyl-CoA <=> Very-long-chain 3-oxoacyl-CoA + CO2 + CoA (R10825, EC 2.3.1.199). Catalysed by elongation of very long chain fatty acids protein 6: Baldspot (120908563); elongation of very long chain fatty acids protein 4: 120902809; elongation of very long chain fatty acids protein 7: Elovl7 (120894833), 120896640, 120897673, 120897675, 120901624, sit (120903089).
  Malonyl-CoA <=> Dodecanoyl-[acyl-carrier protein]. Malonyl-CoA + Acetyl-CoA <=> Dodecanoyl-[acyl-carrier protein] (R11671). Catalysed by [acyl-carrier-protein] S-malonyltransferase: beg.
  4-Hydroxybenzoate + all-trans-Nonaprenyl diphosphate <=> 3-Nonaprenyl-4-hydroxybenzoate. all-trans-Nonaprenyl diphosphate + 4-Hydroxybenzoate <=> Diphosphate + 3-Nonaprenyl-4-hydroxybenzoate (R07273, EC 2.5.1.39). Catalysed by 4-hydroxybenzoate polyprenyltransferase: Coq2.
  L-Aspartate <=> Oxaloacetate. L-Aspartate + 2-Oxoglutarate <=> Oxaloacetate + L-Glutamate (R00355, EC 2.6.1.1). Catalysed by aspartate aminotransferase, cytoplasmic: Got1; aspartate aminotransferase, mitochondrial: Got2.
  Pyruvate <=> Phosphoenolpyruvate. ATP + Pyruvate <=> ADP + Phosphoenolpyruvate (R00200, EC 2.7.1.40). Catalysed by pyruvate kinase: 120898832, 120901748.
  Pyruvate <=> Acetyl-CoA. Pyruvate + CoA + NAD+ <=> Acetyl-CoA + CO2 + NADH + H+ (R00209, EC 1.2.1.104). Catalysed by pyruvate dehydrogenase E1 component subunit alpha: 120895398, 120897683; pyruvate dehydrogenase E1 component subunit beta: Pdhb (120902884); dihydrolipoyl dehydrogenase: 120904676; pyruvate dehydrogenase E2 component (dihydrolipoyllysine-residue acetyltransferase): muc (120903558).
  Oxaloacetate <=> Phosphoenolpyruvate. GTP + Oxaloacetate <=> GDP + Phosphoenolpyruvate + CO2 (R00431, EC 4.1.1.32). Catalysed by phosphoenolpyruvate carboxykinase (GTP): Pepck1 (120894556).
  Oxaloacetate <=> Phosphoenolpyruvate. ITP + Oxaloacetate <=> IDP + Phosphoenolpyruvate + CO2 (R00726, EC 4.1.1.32). Catalysed by phosphoenolpyruvate carboxykinase (GTP): Pepck1.
  Caffeate <=> Caffeoyl-CoA. ATP + Caffeate + CoA <=> AMP + Diphosphate + Caffeoyl-CoA (R01943, EC 6.2.1.12). Catalysed by 4-coumarate--CoA ligase: 120893528, 120893529, 120893530, 120895300, 120895792, 120896296, 120902568, 120902569, 120906139, 120906272.
  Ferulate <=> Feruloyl-CoA. ATP + Ferulate + CoA <=> AMP + Diphosphate + Feruloyl-CoA (R02194, EC 6.2.1.12). Catalysed by 4-coumarate--CoA ligase: 120893528, 120893529, 120893530, 120895300, 120895792, 120896296, 120902568, 120902569, 120906139, 120906272.
  Sinapyl alcohol <=> Syringyl lignin (R03919, EC 1.11.1.7). Catalysed by peroxidase: 120904479; peroxiredoxin 6: Prx6a (120901706).
  Sinapate <=> Sinapoyl-CoA. ATP + Sinapate + CoA <=> AMP + Diphosphate + Sinapoyl-CoA (R02221, EC 6.2.1.12). Catalysed by 4-coumarate--CoA ligase: 120893528, 120893529, 120893530, 120895300, 120895792, 120896296, 120902568, 120902569, 120906139, 120906272.
  5-Hydroxyferulic acid <=> 5-Hydroxyferuloyl-CoA. 5-Hydroxyferulic acid + CoA + ATP <=> 5-Hydroxyferuloyl-CoA + AMP + Diphosphate (R06583, EC 6.2.1.12). Catalysed by 4-coumarate--CoA ligase: 120893528, 120893529, 120893530, 120895300, 120895792, 120896296, 120902568, 120902569, 120906139, 120906272.
  3,4-Dihydroxy-L-phenylalanine <=> Dopamine. 3,4-Dihydroxy-L-phenylalanine <=> Dopamine + CO2 (R02080, EC 4.1.1.28). Catalysed by aromatic-L-amino-acid/L-tryptophan decarboxylase: 120900631.
  Dopamine <=> 3,4-Dihydroxyphenylacetaldehyde. Dopamine + H2O + Oxygen <=> 3,4-Dihydroxyphenylacetaldehyde + Ammonia + Hydrogen peroxide (R04300, EC 1.4.3.4). Catalysed by monoamine oxidase: shps (120902590).
  L-Tyrosine <=> 3,4-Dihydroxy-L-phenylalanine. L-Tyrosine + Oxygen <=> 3,4-Dihydroxy-L-phenylalanine + H2O (R00731, EC 1.14.18.1). Catalysed by tyrosinase: 120895449, 120895751, 120897988, 120897990.
  L-Tyrosine <=> 3-(4-Hydroxyphenyl)pyruvate. L-Tyrosine + 2-Oxoglutarate <=> 3-(4-Hydroxyphenyl)pyruvate + L-Glutamate (R00734, EC 2.6.1.1, 2.6.1.5). Catalysed by tyrosine aminotransferase: Tat; aspartate aminotransferase, cytoplasmic: Got1; aspartate aminotransferase, mitochondrial: Got2.
  L-Tyrosine <=> Tyramine. L-Tyrosine <=> Tyramine + CO2 (R00736, EC 4.1.1.28). Catalysed by aromatic-L-amino-acid/L-tryptophan decarboxylase: 120900631.
  Tyramine <=> Dopamine. Tyramine + Oxygen + NADH + H+ <=> Dopamine + NAD+ + H2O (R02383, EC 1.14.18.1). Catalysed by tyrosinase: 120895449, 120895751, 120897988, 120897990.
  L-Tyrosine <=> 3,4-Dihydroxy-L-phenylalanine. L-Tyrosine + Tetrahydrobiopterin + Oxygen <=> 3,4-Dihydroxy-L-phenylalanine + 4a-Hydroxytetrahydrobiopterin (R07212, EC 1.14.16.2). Catalysed by tyrosine 3-monooxygenase: ple (120908669).
  Coniferyl alcohol <=> Guaiacyl lignin (R02596, EC 1.11.1.7). Catalysed by peroxidase: 120904479; peroxiredoxin 6: Prx6a.
  4-Coumaryl alcohol <=> p-Hydroxyphenyl lignin (R04007, EC 1.11.1.7). Catalysed by peroxidase: 120904479; peroxiredoxin 6: Prx6a.
  Dimethylallyl diphosphate <=> tRNA containing 6-isopentenyladenosine. Dimethylallyl diphosphate + tRNA adenine <=> Diphosphate + tRNA containing 6-isopentenyladenosine (R01122, EC 2.5.1.75). Catalysed by tRNA dimethylallyltransferase: 120905495.
  Menaquinol <=> 2,3-Epoxymenaquinone. 2,3-Epoxymenaquinone + Gla protein + H2O <=> Menaquinol + Gla protein precursor + CO2 + Oxygen (R09991, EC 4.1.1.90). Catalysed by vitamin K-dependent gamma-carboxylase: 120895591.
  Menaquinone <=> 2,3-Epoxymenaquinone. 2,3-Epoxymenaquinone + Dithiothreitol <=> Menaquinone + Oxidized dithiothreitol + H2O (R09992, EC 1.17.4.4). Catalysed by vitamin-K-epoxide reductase (warfarin-sensitive): Vkor (120906674).
  Phylloquinone <=> Vitamin K1 epoxide. Phylloquinone + Oxidized dithiothreitol + H2O <=> Vitamin K1 epoxide + Dithiothreitol (R03511, EC 1.17.4.4). Catalysed by vitamin-K-epoxide reductase (warfarin-sensitive): Vkor.
  Phylloquinol <=> Vitamin K1 epoxide. Gla protein + Vitamin K1 epoxide + H2O <=> Gla protein precursor + Phylloquinol + CO2 + Oxygen (R05144, EC 4.1.1.90). Catalysed by vitamin K-dependent gamma-carboxylase: 120895591.
  L-Histidine <=> Histamine. L-Histidine <=> Histamine + CO2 (R01167, EC 4.1.1.22). Catalysed by histidine decarboxylase: Hdc (120901262).
  L-Glutamate <=> 2-Oxoglutarate. 2 L-Glutamate + NAD+ <=> L-Glutamine + 2-Oxoglutarate + NADH + H+ (R00093, EC 1.4.1.14). Catalysed by glutamate synthase (NADH): 120895665.
  2-Oxoglutarate <=> Succinyl-CoA. 2-Oxoglutarate + CoA + NAD+ <=> Succinyl-CoA + CO2 + NADH + H+ (R08549, EC 1.2.1.105). Catalysed by 2-oxoglutarate dehydrogenase E1 component: 120895189; dihydrolipoyl dehydrogenase: 120904676; 2-oxoglutarate dehydrogenase E2 component (dihydrolipoamide succinyltransferase): 120894634.
  L-Glutamate <=> L-Glutamyl 5-phosphate. ATP + L-Glutamate <=> ADP + L-Glutamyl 5-phosphate (R00239, EC 2.7.2.11). Catalysed by delta-1-pyrroline-5-carboxylate synthetase: P5CS (120893772).
  Uroporphyrinogen I <=> Coproporphyrinogen I. Uroporphyrinogen I <=> Coproporphyrinogen I + 4 CO2 (R04972, EC 4.1.1.37). Catalysed by uroporphyrinogen decarboxylase: Urod.
  Coproporphyrinogen III <=> Coproporphyrin III. Coproporphyrinogen III + 3 Oxygen <=> Coproporphyrin III + 3 Hydrogen peroxide (R04178, EC 1.3.3.15). Catalysed by protoporphyrinogen/coproporphyrinogen III oxidase: Ppox.
  Heme <=> Biliverdin. Heme + 3 [Reduced NADPH---hemoprotein reductase] + 3 Oxygen <=> Biliverdin + CO + Fe2+ + 3 [Oxidized NADPH---hemoprotein reductase] + 3 H2O (R00311, EC 1.14.14.18). Catalysed by heme oxygenase 2: Ho (120901430).
  Heme <=> Heme O. Heme + H2O + trans,trans-Farnesyl diphosphate <=> Heme O + Diphosphate (R07411, EC 2.5.1.141). Catalysed by heme o synthase: Cox10 (120902986).
  Heme O <=> Heme A. Heme O + H2O + 2 Acceptor <=> Heme A + 2 Reduced acceptor (R07412, EC 1.17.99.9). Catalysed by heme a synthase: 120893512.
  3-Phospho-D-glycerate <=> 3-Phospho-D-glyceroyl phosphate. ATP + 3-Phospho-D-glycerate <=> ADP + 3-Phospho-D-glyceroyl phosphate (R01512, EC 2.7.2.3). Catalysed by phosphoglycerate kinase: Pgk (120903020).
  3-Phospho-D-glycerate <=> 3-Phosphonooxypyruvate. 3-Phospho-D-glycerate + NAD+ <=> 3-Phosphonooxypyruvate + NADH + H+ (R01513, EC 1.1.1.95). Catalysed by D-3-phosphoglycerate dehydrogenase / 2-oxoglutarate reductase: 120904561.
  L-Serine <=> Pyruvate. L-Serine <=> Pyruvate + Ammonia (R00220, EC 4.3.1.19). Catalysed by threonine dehydratase: 120893641.
  L-Serine <=> O-Phospho-L-serine. O-Phospho-L-serine + H2O <=> L-Serine + Orthophosphate (R00582, EC 3.1.3.3). Catalysed by phosphoserine phosphatase: aay (120904866).
  O-Phospho-L-serine <=> 3-Phosphonooxypyruvate. O-Phospho-L-serine + 2-Oxoglutarate <=> 3-Phosphonooxypyruvate + L-Glutamate (R04173, EC 2.6.1.52). Catalysed by phosphoserine aminotransferase: 120901811.
  L-Serine <=> L-Cysteine. L-Serine + Hydrogen sulfide <=> L-Cysteine + H2O (R00891, EC 4.2.1.22). Catalysed by cystathionine beta-synthase: 120906379.
  L-Serine <=> L-Cystathionine. L-Serine + L-Homocysteine <=> L-Cystathionine + H2O (R01290, EC 4.2.1.22). Catalysed by cystathionine beta-synthase: 120906379.
  L-Cystathionine <=> L-Cysteine. L-Cystathionine + H2O <=> L-Cysteine + Ammonia + 2-Oxobutanoate (R01001, EC 4.4.1.1). Catalysed by cystathionine gamma-lyase: Cth (120900779).
  L-Cystathionine <=> L-Homocysteine. L-Cystathionine + H2O <=> L-Homocysteine + Ammonia + Pyruvate (R01286, EC 4.4.1.13). Catalysed by kynurenine---oxoglutarate transaminase / cysteine-S-conjugate beta-lyase / glutamine---phenylpyruvate transaminase: Kyat (120900196).
  2-Oxo-5-methylthiopentanoic acid <=> Homomethionine. 2-Oxo-5-methylthiopentanoic acid + L-Amino acid <=> Homomethionine + 2-Oxo acid (R08622, EC 2.6.1.-). Catalysed by branched-chain amino acid aminotransferase: Bcat.
  L-Homocysteine <=> L-Methionine. S-Methyl-L-methionine + L-Homocysteine <=> 2 L-Methionine (R11063, EC 2.1.1.10). Catalysed by homocysteine S-methyltransferase: 120904829.
  D-Glycerate <=> 2-Phospho-D-glycerate. D-Glycerate + ATP <=> 2-Phospho-D-glycerate + ADP (R08572, EC 2.7.1.165). Catalysed by glycerate 2-kinase: 120900610.
  2-Phospho-D-glycerate <=> Phosphoenolpyruvate. 2-Phospho-D-glycerate <=> Phosphoenolpyruvate + H2O (R00658, EC 4.2.1.11). Catalysed by enolase 1/2/3: Eno (120903868).
  2-Phospho-D-glycerate <=> 3-Phospho-D-glycerate (R01518, EC 5.4.2.11). Catalysed by 2,3-bisphosphoglycerate-dependent phosphoglycerate mutase: 120898300, 120908495.
  Ammonia <=> L-Glutamine. L-Glutamine + H2O <=> L-Glutamate + Ammonia (R00256, EC 3.5.1.2, 6.3.5.5). Catalysed by glutaminase: GLS (120897281); carbamoyl-phosphate synthase / aspartate carbamoyltransferase / dihydroorotase: rudimentary.
  L-Proline <=> (S)-1-Pyrroline-5-carboxylate. L-Proline + NAD+ <=> (S)-1-Pyrroline-5-carboxylate + NADH + H+ (R01248, EC 1.5.1.2). Catalysed by pyrroline-5-carboxylate reductase: P5cr (120902859), P5cr-2 (120908402).
  L-Proline <=> (S)-1-Pyrroline-5-carboxylate. L-Proline + NADP+ <=> (S)-1-Pyrroline-5-carboxylate + NADPH + H+ (R01251, EC 1.5.1.2). Catalysed by pyrroline-5-carboxylate reductase: P5cr, P5cr-2.
  L-Proline <=> (S)-1-Pyrroline-5-carboxylate. L-Proline + Quinone <=> (S)-1-Pyrroline-5-carboxylate + Hydroquinone (R01253, EC 1.5.5.2). Catalysed by proline dehydrogenase: slgA (120893646).
  ATP + Glycerol <=> ADP + sn-Glycerol 3-phosphate (R00847, EC 2.7.1.30). Catalysed by glycerol kinase: 120893341, Gk1 (120898550), Gk2 (120898624).
  ADP <=> ATP. ATP + H2O <=> ADP + Orthophosphate (R00086, EC 3.6.1.15). Catalysed by nucleoside-triphosphatase: 120897214.
  ATP + 1-Acylglycerol <=> ADP + 1-Acyl-sn-glycerol 3-phosphate (R02757, EC 2.7.1.94). Catalysed by acylglycerol kinase: Mulk (120893621).
  Links 1-Acylglycerol and Glycerol. 1-Acylglycerol + H2O <=> Glycerol + Fatty acid (R01351, EC 3.1.1.23). Catalysed by abhydrolase domain-containing protein 16A: 120901613.
  Links Glycerol and D-Glyceraldehyde. Glycerol + NAD+ <=> D-Glyceraldehyde + NADH + H+ (R01036, EC 1.1.1.21). Catalysed by aldehyde reductase: 120899525, 120899526, 120899527, 120899529, 120899530, 120900128, 120903032.
  Links D-Glyceraldehyde and D-Glycerate. D-Glyceraldehyde + NAD+ + H2O <=> D-Glycerate + NADH + H+ (R01752, EC 1.2.1.3). Catalysed by aldehyde dehydrogenase (NAD+): 120896082, 120902300, Aldh; aldehyde dehydrogenase family 7 member A1: Aldh7A1.
  Links Triacylglycerol and 1,2-Diacyl-sn-glycerol. Triacylglycerol + H2O <=> 1,2-Diacyl-sn-glycerol + Fatty acid (R02250, EC 3.1.1.3). Catalysed by pancreatic triacylglycerol lipase: 120895521, 120905796.
  1,2-Diacyl-sn-glycerol <=> Phosphatidate. Phosphatidate + H2O <=> 1,2-Diacyl-sn-glycerol + Orthophosphate (R02239, EC 3.1.3.4). Catalysed by phospholipid phosphatase: 120894034, 120901367; phosphatidate phosphatase LPIN: Lpin (120898217); diacylglycerol diphosphate phosphatase / phosphatidate phosphatase: 120901387.
  Phosphatidylserine <=> Phosphatidylethanolamine. Phosphatidylserine <=> Phosphatidylethanolamine + CO2 (R02055, EC 4.1.1.65). Catalysed by phosphatidylserine decarboxylase: Pisd (120898734).
  Phosphatidylethanolamine <=> Phosphatidate. Phosphatidylethanolamine + H2O <=> Ethanolamine + Phosphatidate (R02051, EC 3.1.4.4). Catalysed by phospholipase D1/2: Pld (120903478); phospholipase D3/4: 120906809.
  Phosphatidate <=> CDP-diacylglycerol. CTP + Phosphatidate <=> Diphosphate + CDP-diacylglycerol (R01799, EC 2.7.7.41). Catalysed by phosphatidate cytidylyltransferase: Cds (120903040).
  Phosphatidylcholine <=> Phosphatidate. Phosphatidylcholine + H2O <=> Phosphatidate + Choline (R01310, EC 3.1.4.4). Catalysed by phospholipase D1/2: Pld; phospholipase D3/4: 120906809.
  Phosphatidate <=> 1-Acyl-sn-glycerol 3-phosphate. Phosphatidate + CoA <=> 1-Acyl-sn-glycerol 3-phosphate + Acyl-CoA (R02241, EC 2.3.1.51). Catalysed by lysophosphatidate acyltransferase: Agpat1 (120894063), 120899685, 120899686; lysophospholipid acyltransferase 1/2: oys (120897691); lysophosphatidic acid acyltransferase / lysophosphatidylinositol acyltransferase: 120895684.
